Transport of unknown mechanism in an organism or community that the file does not name
Subsystem of SRR9275038.asm1 (Gibbons-Lab/2021_microbiome_course_data), a genome-scale metabolic model of an organism or community that the file does not name. It holds 3 reactions and 1 gene.
The model file names no subsystems; reactions are grouped by the subsystem or pathway that their identifiers have in BiGG, VMH, KEGG or MetaCyc, so a group may be only a fragment of its pathway.

reaction | equation | compartment | EC | gene rule | PMID
Acetamide transport, extracellular | Acetamide [extracellular space] => Acetamide [cytosol] | several | - | - | -
Release of biotin across the basolatral membrane | Biotin [cytosol] <=> Biotin [extracellular space] | several | - | k141_29_4 | -
IBTOLt | Isobutanol [cytosol] => Isobutanol [extracellular space] | several | - | - | -